SRR9220072.asm1 (Gibbons-Lab/2021_microbiome_course_data): Transport, Inner Membrane (part 1 of 2)
Organism: an organism or community that the file does not name
201 reactions and 96 genes.
The model file names no subsystems; reactions are grouped by the subsystem or pathway that their identifiers have in BiGG, VMH, KEGG or MetaCyc, so a group may be only a fragment of its pathway.

reaction | equation | compartment | EC | gene rule | PMID
12DGR140tipp: 1,2 diacylglycerol transport via flipping (periplasm to cytoplasm, n-C14:0) | 1,2-Diacyl-sn-glycerol (ditetradecanoyl, n-C14:0) [periplasm] -> 1,2-Diacyl-sn-glycerol (ditetradecanoyl, n-C14:0) [cytosol] | several | - | - | -
12DGR141tipp: 1,2 diacylglycerol transport via flipping (periplasm to cytoplasm, n-C14:1) | 1,2-Diacyl-sn-glycerol (ditetradec-7-enoyl, n-C14:1) [periplasm] -> 1,2-Diacyl-sn-glycerol (ditetradec-7-enoyl, n-C14:1) [cytosol] | several | - | - | -
12DGR160tipp: 1,2 diacylglycerol transport via flipping (periplasm to cytoplasm, n-C16:0) | 1,2-Diacyl-sn-glycerol (dihexadecanoyl, n-C16:0) [periplasm] -> 1,2-Diacyl-sn-glycerol (dihexadecanoyl, n-C16:0) [cytosol] | several | - | - | -
12DGR161tipp: 1,2 diacylglycerol transport via flipping (periplasm to cytoplasm, n-C16:1) | 1,2-Diacyl-sn-glycerol (dihexadec-9-enoyl, n-C16:1) [periplasm] -> 1,2-Diacyl-sn-glycerol (dihexadec-9-enoyl, n-C16:1) [cytosol] | several | - | - | -
12DGR180tipp: 1,2 diacylglycerol transport via flipping (periplasm to cytoplasm, n-C18:0) | 1,2-Diacyl-sn-glycerol (dioctadecanoyl, n-C18:0) [periplasm] -> 1,2-Diacyl-sn-glycerol (dioctadecanoyl, n-C18:0) [cytosol] | several | - | - | -
12DGR181tipp: 1,2 diacylglycerol transport via flipping (periplasm to cytoplasm, n-C18:1) | 1,2-Diacyl-sn-glycerol (dioctadec-11-enoyl, n-C18:1) [periplasm] -> 1,2-Diacyl-sn-glycerol (dioctadec-11-enoyl, n-C18:1) [cytosol] | several | - | - | -
25DKGLCNt2rpp: 2 5 diketo D gluconate transport via proton symport  reversible  periplasm | 2,5-diketo-D-gluconate [periplasm] + H+ [periplasm] -> 2,5-diketo-D-gluconate [cytosol] + H+ [cytosol] | several | - | - | -
2AGPE120tipp: 2-Acyl-sn-glycero-3-phosphoethanolamine (n-C12:0) transporter via facilitated diffusion (periplasm) | 2-Acyl-sn-glycero-3-phosphoethanolamine (n-C12:0) [periplasm] -> 2-Acyl-sn-glycero-3-phosphoethanolamine (n-C12:0) [cytosol] | several | - | - | -
2AGPE140tipp: 2-Acyl-sn-glycero-3-phosphoethanolamine (n-C14:0) transporter via facilitated diffusion (periplasm) | 2-Acyl-sn-glycero-3-phosphoethanolamine (n-C14:0) [periplasm] -> 2-Acyl-sn-glycero-3-phosphoethanolamine (n-C14:0) [cytosol] | several | - | - | -
2AGPE141tipp: 2-Acyl-sn-glycero-3-phosphoethanolamine (n-C14:1) transporter via facilitated diffusion (periplasm) | 2-Acyl-sn-glycero-3-phosphoethanolamine (n-C14:1) [periplasm] -> 2-Acyl-sn-glycero-3-phosphoethanolamine (n-C14:1) [cytosol] | several | - | - | -
2AGPE160tipp: 2-Acyl-sn-glycero-3-phosphoethanolamine (n-C16:0) transporter via facilitated diffusion (periplasm) | 2-Acyl-sn-glycero-3-phosphoethanolamine (n-C16:0) [periplasm] -> 2-Acyl-sn-glycero-3-phosphoethanolamine (n-C16:0) [cytosol] | several | - | - | -
2AGPE161tipp: 2-Acyl-sn-glycero-3-phosphoethanolamine (n-C16:1) transporter via facilitated diffusion (periplasm) | 2-Acyl-sn-glycero-3-phosphoethanolamine (n-C16:1) [periplasm] -> 2-Acyl-sn-glycero-3-phosphoethanolamine (n-C16:1) [cytosol] | several | - | - | -
2AGPE180tipp: 2-Acyl-sn-glycero-3-phosphoethanolamine (n-C18:0) transporter via facilitated diffusion (periplasm) | 2-Acyl-sn-glycero-3-phosphoethanolamine (n-C18:0) [periplasm] -> 2-Acyl-sn-glycero-3-phosphoethanolamine (n-C18:0) [cytosol] | several | - | - | -
2AGPE181tipp: 2-Acyl-sn-glycero-3-phosphoethanolamine (n-C18:1) transporter via facilitated diffusion (periplasm) | 2-Acyl-sn-glycero-3-phosphoethanolamine (n-C18:1) [periplasm] -> 2-Acyl-sn-glycero-3-phosphoethanolamine (n-C18:1) [cytosol] | several | - | - | -
2AGPG120tipp: 2-Acyl-sn-glycero-3-phosphoglycerol (n-C12:0) transporter via facilitated diffusion (periplasm) | 2-Acyl-sn-glycero-3-phosphoglycerol (n-C12:0) [periplasm] -> 2-Acyl-sn-glycero-3-phosphoglycerol (n-C12:0) [cytosol] | several | - | - | -
2AGPG140tipp: 2-Acyl-sn-glycero-3-phosphoglycerol (n-C14:0) transporter via facilitated diffusion (periplasm) | 2-Acyl-sn-glycero-3-phosphoglycerol (n-C14:0) [periplasm] -> 2-Acyl-sn-glycero-3-phosphoglycerol (n-C14:0) [cytosol] | several | - | - | -
2AGPG141tipp: 2-Acyl-sn-glycero-3-phosphoglycerol (n-C14:1) transporter via facilitated diffusion (periplasm) | 2-Acyl-sn-glycero-3-phosphoglycerol (n-C14:1) [periplasm] -> 2-Acyl-sn-glycero-3-phosphoglycerol (n-C14:1) [cytosol] | several | - | - | -
2AGPG160tipp: 2-Acyl-sn-glycero-3-phosphoglycerol (n-C16:0) transporter via facilitated diffusion (periplasm) | 2-Acyl-sn-glycero-3-phosphoglycerol (n-C16:0) [periplasm] -> 2-Acyl-sn-glycero-3-phosphoglycerol (n-C16:0) [cytosol] | several | - | - | -
2AGPG161tipp: 2-Acyl-sn-glycero-3-phosphoglycerol (n-C16:1) transporter via facilitated diffusion (periplasm) | 2-Acyl-sn-glycero-3-phosphoglycerol (n-C16:1) [periplasm] -> 2-Acyl-sn-glycero-3-phosphoglycerol (n-C16:1) [cytosol] | several | - | - | -
2AGPG180tipp: 2-Acyl-sn-glycero-3-phosphoglycerol (n-C18:0) transporter via facilitated diffusion (periplasm) | 2-Acyl-sn-glycero-3-phosphoglycerol (n-C18:0) [periplasm] -> 2-Acyl-sn-glycero-3-phosphoglycerol (n-C18:0) [cytosol] | several | - | - | -
2AGPG181tipp: 2-Acyl-sn-glycero-3-phosphoglycerol (n-C18:1) transporter via facilitated diffusion (periplasm) | 2-Acyl-sn-glycero-3-phosphoglycerol (n-C18:1) [periplasm] -> 2-Acyl-sn-glycero-3-phosphoglycerol (n-C18:1) [cytosol] | several | - | - | -
3OXOADPt_pp: 3OXOADPt LPAREN pp RPAREN | 3-Oxoadipate [periplasm] + H+ [periplasm] -> 3-Oxoadipate [cytosol] + H+ [cytosol] | several | - | k141_19_120 | -
3_4DHBZ1t_pp: 3,4DHBZ1t LPAREN pp RPAREN | 3,4-Dihydroxybenzoate [periplasm] + H+ [periplasm] -> 3,4-Dihydroxybenzoate [cytosol] + H+ [cytosol] | several | - | k141_11_98 | -
4OXPTNtpp: 4 Oxopentanoate transport via Na symport | 4 Oxopentanoate [periplasm] + Sodium [periplasm] -> 4 Oxopentanoate [cytosol] + Sodium [cytosol] | several | - | - | -
5DGLCNt2rpp: 5-Dehydro-D-gluconate transport via proton symport, reversible (periplasm) | 5-Dehydro-D-gluconate [periplasm] + H+ [periplasm] -> 5-Dehydro-D-gluconate [cytosol] + H+ [cytosol] | several | - | k141_20_233 | -
ABUTt2pp: 4-aminobutyrate transport in via proton symport (periplasm) | 4-Aminobutanoate [periplasm] + H+ [periplasm] -> 4-Aminobutanoate [cytosol] + H+ [cytosol] | several | - | k141_20_331 | -
ACGAptspp: N-Acetyl-D-glucosamine transport via PEP:Pyr PTS  (periplasm) | N-Acetyl-D-glucosamine [periplasm] + Phosphoenolpyruvate [cytosol] -> N-Acetyl-D-glucosamine 6-phosphate [cytosol] + Pyruvate [cytosol] | several | - | k141_20_201 or k141_20_404 or (k141_20_201 and k141_20_404) | -
ADEt2rpp: Adenine transport via proton symport (reversible) (periplasm) | Adenine [periplasm] + H+ [periplasm] -> Adenine [cytosol] + H+ [cytosol] | several | - | k141_19_255 or k141_20_317 | -
AKGt2rpp: 2-oxoglutarate reversible transport via symport (periplasm) | 2-Oxoglutarate [periplasm] + H+ [periplasm] -> 2-Oxoglutarate [cytosol] + H+ [cytosol] | several | - | k141_19_120 | -
ALAALAabcpp: D-alanyl-D-alanine (DalaDala) transport via ABC system (periplasm) | D-Alanyl-D-alanine [periplasm] + ATP [cytosol] + H2O [cytosol] -> ADP [cytosol] + D-Alanyl-D-alanine [cytosol] + H+ [cytosol] + Phosphate [cytosol] | several | - | (k141_11_90 and k141_19_13 and k141_19_14) or (k141_11_119 and k141_11_88 and k141_19_14 and k141_20_339) or (k141_11_117 and k141_11_119 and k141_11_87 and k141_11_88 and k141_11_91) or (k141_11_117 and k141_11_119 and k141_11_87 and k141_11_91 and k141_19_13) or (k141_11_119 and k141_11_87 and k141_11_88 and k141_11_91 and k141_20_338) or (k141_11_119 and k141_11_88 and k141_11_91 and k141_19_14 and k141_20_339) or (k141_11_119 and k141_11_88 and k141_13_62 and k141_19_14 and k141_20_339) | -
ALAabcpp: L-alanine transport via ABC system (periplasm) | L-Alanine [periplasm] + ATP [cytosol] + H2O [cytosol] -> ADP [cytosol] + L-Alanine [cytosol] + H+ [cytosol] + Phosphate [cytosol] | several | - | k141_20_499 and k141_20_500 and k141_20_501 and k141_20_502 | -
ALAt2pp: L-alanine transport in via proton symport (periplasm) | L-Alanine [periplasm] + H+ [periplasm] -> L-Alanine [cytosol] + H+ [cytosol] | several | - | k141_20_104 | -
ARGAGMt7pp: Arginine/agmatine antiport (periplasm) | Agmatine [cytosol] + L-Arginine [periplasm] <-> Agmatine [periplasm] + L-Arginine [cytosol] | several | - | - | -
ARGabcpp: L-arginine transport via ABC system (periplasm) | L-Arginine [periplasm] + ATP [cytosol] + H2O [cytosol] -> ADP [cytosol] + L-Arginine [cytosol] + H+ [cytosol] + Phosphate [cytosol] | several | 3.6.3.21 | k141_4_3 or (k141_11_255 and k141_20_523) or (k141_12_8 and k141_19_130) or (k141_19_125 and k141_19_126) or (k141_19_130 and k141_20_120) or (k141_19_130 and k141_20_524) or (k141_19_130 and k141_4_3) or (k141_20_523 and k141_20_524) or (k141_19_127 and k141_19_32 and k141_20_523) or (k141_19_130 and k141_20_522 and k141_20_524) | -
ARGt2pp: L lysine transport in via proton symport  periplasm | L-Arginine [periplasm] + H+ [periplasm] -> L-Arginine [cytosol] + H+ [cytosol] | several | - | k141_13_89 | -
ASPabcpp: L-aspartate transport via ABC system (periplasm) | L-Aspartate [periplasm] + ATP [cytosol] + H2O [cytosol] -> ADP [cytosol] + L-Aspartate [cytosol] + H+ [cytosol] + Phosphate [cytosol] | several | 3.6.3.21 | (k141_12_15 and k141_19_127) or (k141_19_127 and k141_19_129) or (k141_19_127 and k141_19_31) or (k141_19_127 and k141_19_32 and k141_20_523) | -
BALAt2pp: Beta-alanine transport in via proton symport (periplasm) | Beta-Alanine [periplasm] + H+ [periplasm] -> Beta-Alanine [cytosol] + H+ [cytosol] | several | - | k141_20_104 | -
BCT1_syn: Bicarbonate transport via ABC system (periplasm) | ATP [cytosol] + H2O [cytosol] + Bicarbonate [periplasm] -> ADP [cytosol] + H+ [cytosol] + Bicarbonate [cytosol] + Phosphate [cytosol] | several | - | k141_19_260 | -
BZALCt2pp: Benzyl alcohol transport in via proton symport (periplasm) | Benzyl alcohol [periplasm] + H+ [periplasm] -> Benzyl alcohol [cytosol] + H+ [cytosol] | several | - | - | -
CA2abcpp: Calcium transport via ABC system (periplasm) | ATP [cytosol] + Calcium [periplasm] + H2O [cytosol] -> ADP [cytosol] + Calcium [cytosol] + H+ [cytosol] + Phosphate [cytosol] | several | 3.6.3.8 | k141_11_81 or k141_7_3 | -
CELBpts: Cellobiose transport via PEPPyr PTS | Cellobiose [extracellular space] + Phosphoenolpyruvate [cytosol] -> 6-Phospho-beta-D-glucosyl-(1,4)-D-glucose [cytosol] + Pyruvate [cytosol] | several | - | k141_20_201 | -
CGLYabcpp: L-Cysteinylglycine (Cys-Gly) transport via ABC system (periplasm) | ATP [cytosol] + Cys Gly [periplasm] + H2O [cytosol] -> ADP [cytosol] + Cys Gly [cytosol] + H+ [cytosol] + Phosphate [cytosol] | several | - | (k141_11_119 and k141_11_88 and k141_19_14 and k141_20_339) or (k141_11_117 and k141_11_119 and k141_11_87 and k141_11_88 and k141_11_91) or (k141_11_117 and k141_11_119 and k141_11_87 and k141_11_91 and k141_19_13) or (k141_11_119 and k141_11_87 and k141_11_88 and k141_11_91 and k141_20_338) or (k141_11_119 and k141_11_88 and k141_11_91 and k141_19_14 and k141_20_339) or (k141_11_119 and k141_11_88 and k141_13_62 and k141_19_14 and k141_20_339) | -
CHLabcpp: Choline transport via ABC system (periplasm) | ATP [cytosol] + Choline [periplasm] + H2O [cytosol] -> ADP [cytosol] + Choline [cytosol] + H+ [cytosol] + Phosphate [cytosol] | several | - | k141_20_517 | -
CHTBSptspp: Chitobiose transport via PEP:Pyr PTS (periplasm) | N,N'-diacetylchitobiose [periplasm] + Phosphoenolpyruvate [cytosol] -> Diacetylchitobiose-6-phosphate [cytosol] + Pyruvate [cytosol] | several | - | k141_20_201 | -
CITt_kt: Citrate proton symport periplasm | Citrate [periplasm] + H+ [periplasm] -> Citrate [cytosol] + H+ [cytosol] | several | - | k141_19_120 | -
CMt2ppi: Chloramphenicol transport via diffusion  periplasm to cytosol | Chloramphenicol [periplasm] -> Chloramphenicol [cytosol] | several | - | - | -
CO2tpp: CO2 transporter via diffusion (periplasm) | CO2 [periplasm] <-> CO2 [cytosol] | several | - | none (spontaneous) | -
CREATtpp: Creatine transport via proton symport  reversible  periplasm | Creatine cytosol [periplasm] + H+ [periplasm] -> Creatine cytosol [cytosol] + H+ [cytosol] | several | - | k141_19_120 | -
CRNabcpp: L-carnitine transport via ABC system (periplasm) | ATP [cytosol] + L-Carnitine [periplasm] + H2O [cytosol] -> ADP [cytosol] + L-Carnitine [cytosol] + H+ [cytosol] + Phosphate [cytosol] | several | - | k141_19_37 or k141_19_544 or (k141_17_34 and k141_19_544) | -
CRNt2rpp: L-carnitine outward transport (H+ antiport) | L-Carnitine [periplasm] + H+ [periplasm] -> L-Carnitine [cytosol] + H+ [cytosol] | several | - | k141_19_120 | -
CRTNtpp: Cretinine transport via proton symport  reversible  periplasm | Creatinine [periplasm] + H+ [periplasm] -> Creatinine [cytosol] + H+ [cytosol] | several | - | - | -
CTBTabcpp: Crotonobetaine transport via ABC system (periplasm) | ATP [cytosol] + Crotonobetaine [periplasm] + H2O [cytosol] -> ADP [cytosol] + Crotonobetaine [cytosol] + H+ [cytosol] + Phosphate [cytosol] | several | - | k141_19_37 or k141_19_544 or (k141_17_34 and k141_19_544) | -
CTBTt2rpp: Cronobetaine outward transport (H+ antiport) | Crotonobetaine [periplasm] + H+ [periplasm] <-> Crotonobetaine [cytosol] + H+ [cytosol] | several | - | k141_19_120 | -
CUabcpp: Copper transport via ABC system (periplasm) | ATP [cytosol] + Copper [periplasm] + H2O [cytosol] -> ADP [cytosol] + Copper [cytosol] + H+ [cytosol] + Phosphate [cytosol] | several | 3.6.3.4 | k141_16_22 or k141_19_231 | -
CYTDt2pp: Cytidine transport in via proton symport (periplasm) | Cytidine [periplasm] + H+ [periplasm] -> Cytidine [cytosol] + H+ [cytosol] | several | - | - | -
Cotpp: Co transport via diffusion (periplasm to cytosol) | Carbon monoxide [periplasm] <-> Carbon monoxide [cytosol] | several | - | none (spontaneous) | -
DALAabcpp: D-alanine transport via ABC peptide transporter | D-Alanine [periplasm] + ATP [cytosol] + H2O [cytosol] -> ADP [cytosol] + D-Alanine [cytosol] + H+ [cytosol] + Phosphate [cytosol] | several | - | k141_20_499 and k141_20_500 and k141_20_501 and k141_20_502 | -
DALAt2pp: D-alanine transport in via proton symport (periplasm) | D-Alanine [periplasm] + H+ [periplasm] -> D-Alanine [cytosol] + H+ [cytosol] | several | - | k141_20_104 | -
DSERt2pp: D-serine transport in via proton symport (periplasm) | H+ [periplasm] + D-Serine [periplasm] -> H+ [cytosol] + D-Serine [cytosol] | several | - | k141_20_104 | -
DXYLUDtpp: 1-deoxy-d-xyluose transport | 1-deoxy-D-xylulose [periplasm] + H+ [periplasm] -> 1-deoxy-D-xylulose [cytosol] + H+ [cytosol] | several | - | - | -
ETHAt2pp: Ethanolamine transport in via proton symport | Ethanolamine [periplasm] + H+ [periplasm] -> Ethanolamine [cytosol] + H+ [cytosol] | several | - | k141_19_22 | -
FALDtpp: Formaldehyde transport via diffusion (periplasm) | Formaldehyde [periplasm] <-> Formaldehyde [cytosol] | several | - | none (spontaneous) | -
FEENTER2tpp: Enterochelin transport2 via ABC system periplasm | ATP [cytosol] + Enterochelin [cytosol] + H2O [cytosol] -> ADP [cytosol] + Enterochelin [periplasm] + H+ [cytosol] + Phosphate [cytosol] | several | - | k141_6_14 | -
FRUpts2pp: Fructose transport via PEP:Pyr PTS (f6p generating) (periplasm) | D-Fructose [periplasm] + Phosphoenolpyruvate [cytosol] -> D-Fructose 6-phosphate [cytosol] + Pyruvate [cytosol] | several | - | k141_20_201 | -
FRUptspp: D-fructose transport via PEP:Pyr PTS (periplasm) | D-Fructose [periplasm] + Phosphoenolpyruvate [cytosol] -> D-Fructose 1-phosphate [cytosol] + Pyruvate [cytosol] | several | - | k141_20_201 | -
G3PCabcpp: Sn-glycerol-3-phosphocholine transport via ABC system (periplasm) | ATP [cytosol] + Sn-Glycero-3-phosphocholine [periplasm] + H2O [cytosol] -> ADP [cytosol] + Sn-Glycero-3-phosphocholine [cytosol] + H+ [cytosol] + Phosphate [cytosol] | several | - | (k141_12_23 and k141_4_8 and k141_5_22) or (k141_12_23 and k141_5_22 and k141_8_7) | -
G3PEabcpp: Sn-glycerol-3-phosphoethanolamine transport via ABC system (periplasm) | ATP [cytosol] + Sn-Glycero-3-phosphoethanolamine [periplasm] + H2O [cytosol] -> ADP [cytosol] + Sn-Glycero-3-phosphoethanolamine [cytosol] + H+ [cytosol] + Phosphate [cytosol] | several | - | (k141_12_23 and k141_4_8 and k141_5_22) or (k141_12_23 and k141_5_22 and k141_8_7) | -
G3PGabcpp: Sn-glycerol-3-phosphoglycerol transport via ABC system (periplasm) | ATP [cytosol] + Glycerophosphoglycerol [periplasm] + H2O [cytosol] -> ADP [cytosol] + Glycerophosphoglycerol [cytosol] + H+ [cytosol] + Phosphate [cytosol] | several | - | (k141_12_23 and k141_4_8 and k141_5_22) or (k141_12_23 and k141_5_22 and k141_8_7) | -
G3PIabcpp: Sn-glycerol-3-phosphoethanolamine transport via ABC system (periplasm) | ATP [cytosol] + Sn-Glycero-3-phospho-1-inositol [periplasm] + H2O [cytosol] -> ADP [cytosol] + Sn-Glycero-3-phospho-1-inositol [cytosol] + H+ [cytosol] + Phosphate [cytosol] | several | - | (k141_12_23 and k141_4_8 and k141_5_22) or (k141_12_23 and k141_5_22 and k141_8_7) | -
GALabcpp: D-galactose transport via ABC system (periplasm) | ATP [cytosol] + D-Galactose [periplasm] + H2O [cytosol] -> ADP [cytosol] + D-Galactose [cytosol] + H+ [cytosol] + Phosphate [cytosol] | several | 3.6.3.17 | k141_19_138 or (k141_19_137 and k141_19_139 and k141_19_140) or (k141_19_137 and k141_19_138 and k141_19_139 and k141_19_140) | -
GLCNt2rpp: D-gluconate transport via proton symport, reversible (periplasm) | D-Gluconate [periplasm] + H+ [periplasm] -> D-Gluconate [cytosol] + H+ [cytosol] | several | - | k141_20_233 | -
GLCabcpp: D-glucose transport via ABC system (periplasm) | ATP [cytosol] + D-Glucose [periplasm] + H2O [cytosol] -> ADP [cytosol] + D-Glucose [cytosol] + H+ [cytosol] + Phosphate [cytosol] | several | 3.6.3.17 | k141_19_138 or (k141_12_23 and k141_20_486 and k141_6_31) | -
GLCptspp: D-glucose transport via PEP:Pyr PTS (periplasm) | D-Glucose [periplasm] + Phosphoenolpyruvate [cytosol] -> D-Glucose 6-phosphate [cytosol] + Pyruvate [cytosol] | several | - | k141_20_201 | -
GLNabcpp: L-glutamine transport via ABC system (periplasm) | ATP [cytosol] + L-Glutamine [periplasm] + H2O [cytosol] -> ADP [cytosol] + L-Glutamine [cytosol] + H+ [cytosol] + Phosphate [cytosol] | several | 3.6.3.21 | (k141_19_125 and k141_19_126) or (k141_19_125 and k141_19_127) or (k141_19_125 and k141_20_524) | -
GLUTARt2rpp: Glutarate reversible transport via symport  periplasm | Glutarate [periplasm] + H+ [periplasm] -> Glutarate [cytosol] + H+ [cytosol] | several | - | k141_19_120 | -
GLUabcpp: L-glutamate transport via ABC system (periplasm) | ATP [cytosol] + L-Glutamate [periplasm] + H2O [cytosol] -> ADP [cytosol] + L-Glutamate [cytosol] + H+ [cytosol] + Phosphate [cytosol] | several | 3.6.3.21 | (k141_12_15 and k141_19_127) or (k141_19_127 and k141_19_129) or (k141_19_127 and k141_19_31) or (k141_19_127 and k141_19_32 and k141_20_523) | -
GLYALDtpp: Glyceraldehyde facilitated diffusion (periplasm) | D-Glyceraldehyde [periplasm] <-> D-Glyceraldehyde [cytosol] | several | - | k141_13_37 | -
GLYC3Pabcpp: Sn-Glycerol 3-phosphate transport via ABC system (periplasm) | ATP [cytosol] + Glycerol 3-phosphate [periplasm] + H2O [cytosol] -> ADP [cytosol] + Glycerol 3-phosphate [cytosol] + H+ [cytosol] + Phosphate [cytosol] | several | 3.6.3.20 | (k141_12_23 and k141_4_8 and k141_5_22) or (k141_12_23 and k141_5_22 and k141_8_7) | -
GLYCtpp: Glycerol transport via channel (periplasm) | Glycerol [cytosol] <-> Glycerol [periplasm] | several | - | k141_13_37 (can also be spontaneous) | -
GSNt2pp: Guanosine transport in via proton symport (periplasm) | Guanosine [periplasm] + H+ [periplasm] -> Guanosine [cytosol] + H+ [cytosol] | several | - | - | -
GUAt2pp: Guanine transport in via proton symport (periplasm) | Guanine [periplasm] + H+ [periplasm] -> Guanine [cytosol] + H+ [cytosol] | several | - | k141_19_255 or k141_20_317 | -
GUAtpp: Guanine transport via diffusion (periplasm) | Guanine [periplasm] <-> Guanine [cytosol] | several | - | k141_20_317 | -
H2Otpp: H2O transport via diffusion (periplasm) | H2O [periplasm] <-> H2O [cytosol] | several | - | none (spontaneous) | -
HG2tppi: Mercury  Hg2  transport via diffusion  periplasm to cytoplasm | Mercury charged 2 [periplasm] -> Mercury charged 2 [cytosol] | several | - | - | -
HISabcpp: L-histidine transport via ABC system (periplasm) | ATP [cytosol] + H2O [cytosol] + L-Histidine [periplasm] -> ADP [cytosol] + H+ [cytosol] + L-Histidine [cytosol] + Phosphate [cytosol] | several | 3.6.3.21 | k141_4_3 or (k141_19_130 and k141_20_524) or (k141_19_127 and k141_19_32 and k141_20_523) or (k141_19_128 and k141_19_130 and k141_4_3) or (k141_20_499 and k141_20_500 and k141_20_501 and k141_20_502) | -
HISt2rpp: L-histidine reversible transport via proton symport (periplasm) | H+ [periplasm] + L-Histidine [periplasm] -> H+ [cytosol] + L-Histidine [cytosol] | several | - | k141_20_96 | -
HXANt2pp: Hypoxanthine transport in via proton symport (periplasm) | H+ [periplasm] + Hypoxanthine [periplasm] -> H+ [cytosol] + Hypoxanthine [cytosol] | several | - | k141_20_317 | -
HYXNtpp: Hypoxanthine transport (periplasm) | Hypoxanthine [periplasm] <-> Hypoxanthine [cytosol] | several | - | k141_20_317 | -
IDONt2rpp: L-idonate transport via proton symport, reversible (periplasm) | H+ [periplasm] + L-Idonate [periplasm] -> H+ [cytosol] + L-Idonate [cytosol] | several | 3.6.3 | k141_20_233 | -
LEUabcpp: L-leucine transport via ABC system (periplasm) | ATP [cytosol] + H2O [cytosol] + L-Leucine [periplasm] -> ADP [cytosol] + H+ [cytosol] + L-Leucine [cytosol] + Phosphate [cytosol] | several | - | (k141_19_127 and k141_19_32 and k141_20_523) or (k141_20_499 and k141_20_500 and k141_20_501 and k141_20_502) | -
LYSabcpp: L-lysine transport via ABC system (periplasm) | ATP [cytosol] + H2O [cytosol] + L-Lysine [periplasm] -> ADP [cytosol] + H+ [cytosol] + L-Lysine [cytosol] + Phosphate [cytosol] | several | 3.6.3.21 | k141_4_3 or (k141_19_125 and k141_19_126) or (k141_19_127 and k141_4_1) or (k141_19_130 and k141_20_524) or (k141_19_130 and k141_4_3) or (k141_20_523 and k141_20_524) or (k141_12_15 and k141_19_126 and k141_19_34) or (k141_19_130 and k141_20_522 and k141_20_524) | -
LYSt2pp: L-lysine transport in via proton symport (periplasm) | H+ [periplasm] + L-Lysine [periplasm] -> H+ [cytosol] + L-Lysine [cytosol] | several | - | k141_13_89 | -
MALTHXabcpp: Maltohexaose transport via ABC system (periplasm) | ATP [cytosol] + H2O [cytosol] + Maltohexaose [periplasm] -> ADP [cytosol] + H+ [cytosol] + Maltohexaose [cytosol] + Phosphate [cytosol] | several | - | (k141_12_23 and k141_14_19 and k141_17_34) or (k141_12_23 and k141_14_19 and k141_4_8) or (k141_12_23 and k141_4_8 and k141_6_19) | -
MALTabcpp: Maltose transport via ABC system (periplasm) | ATP [cytosol] + H2O [cytosol] + Maltose [periplasm] -> ADP [cytosol] + H+ [cytosol] + Maltose [cytosol] + Phosphate [cytosol] | several | 3.6.3.19 | (k141_12_23 and k141_14_19 and k141_17_34) or (k141_12_23 and k141_14_19 and k141_4_8) or (k141_12_23 and k141_4_8 and k141_6_19) | -
MALTptspp: Maltose transport via PEP:Pyr PTS (periplasm) | Maltose [periplasm] + Phosphoenolpyruvate [cytosol] -> Maltose 6'-phosphate [cytosol] + Pyruvate [cytosol] | several | - | k141_20_201 | -
MANptspp: D-mannose transport via PEP:Pyr PTS (periplasm) | D-Mannose [periplasm] + Phosphoenolpyruvate [cytosol] -> D-Mannose 6-phosphate [cytosol] + Pyruvate [cytosol] | several | - | k141_20_201 | -
MEOHtrpp: Methanol reversible transport via diffusion (periplasm) | Methanol [periplasm] <-> Methanol [cytosol] | several | - | none (spontaneous) | -
METDabcpp: D-methionine transport via ABC system (periplasm) | ATP [cytosol] + H2O [cytosol] + D-Methionine [periplasm] -> ADP [cytosol] + H+ [cytosol] + D-Methionine [cytosol] + Phosphate [cytosol] | several | - | (k141_11_24 and k141_19_37) or (k141_11_22 and k141_11_24 and k141_19_37) | -
METabcpp: L-methionine transport via ABC system (periplasm) | ATP [cytosol] + H2O [cytosol] + L-Methionine [periplasm] -> ADP [cytosol] + H+ [cytosol] + L-Methionine [cytosol] + Phosphate [cytosol] | several | - | (k141_11_24 and k141_19_37) or (k141_11_22 and k141_11_24 and k141_19_37) or (k141_19_127 and k141_19_32 and k141_20_523) | -
MMETt2pp: S-methylmethionine permease (periplasm) | H+ [periplasm] + S-Methyl-L-methionine [periplasm] -> H+ [cytosol] + S-Methyl-L-methionine [cytosol] | several | - | k141_13_89 | -
MNt2pp: Manganese (Mn+2) transport in via proton symport (periplasm) | H+ [periplasm] + Manganese [periplasm] -> H+ [cytosol] + Manganese [cytosol] | several | - | k141_17_46 or k141_19_496 | -
NMNPtpp: NMN permease (periplasm) | NMN [periplasm] -> NMN [cytosol] | several | - | k141_19_413 | -